(bulgTherSrc)-(consets)-(minset)-(11.0) (SystemsBioinformatics/cbmpy): Reactions with no subsystem (part 3 of 3)
Organism: an organism or community that the file does not name
783 reactions.

489. purine nucleoside phosphorylase Deoxyadenosine
   Deoxyadenosine + Phosphate ⇌ 2 Deoxy D ribose 1 phosphate + Adenine  (cytosol)

490. purine nucleoside phosphorylase Deoxyguanosine
   Deoxyguanosine + Phosphate ⇌ 2 Deoxy D ribose 1 phosphate + Guanine  (cytosol)

491. purine nucleoside phosphatase deoxyuridine
   Deoxyuridine + Phosphate ⇌ 2 Deoxy D ribose 1 phosphate + Uracil  (cytosol)

492. purine nucleoside phosphorylase Deoxyinosine
   Deoxyinosine + Phosphate ⇌ 2 Deoxy D ribose 1 phosphate + Hypoxanthine  (cytosol)

493. purine nucleoside phosphorylase Inosine
   Inosine + Phosphate ⇌ Hypoxanthine + alpha D Ribose 1 phosphate  (cytosol)

494. hypoxanthine phosphoribosyltransferase Hypoxanthine
   Hypoxanthine + 5 Phospho alpha D ribose 1 diphosphate → IMP + Diphosphate  (cytosol)

495. purine nucleoside phosphorylase Guanosine
   Guanosine + Phosphate ⇌ Guanine + alpha D Ribose 1 phosphate  (cytosol)

496. guanine phosphoribosyltransferase
   Guanine + 5 Phospho alpha D ribose 1 diphosphate → GMP + Diphosphate  (cytosol)

497. purine nucleoside phosphorylase Xanthosine
   Phosphate + Xanthosine ⇌ alpha D Ribose 1 phosphate + Xanthine  (cytosol)

498. xanthine phosphoribosyltransferase
   5 Phospho alpha D ribose 1 diphosphate + Xanthine → Diphosphate + Xanthosine 5 phosphate  (cytosol)

499. yUMP synthetase
   alpha D Ribose 5 phosphate + Uracil ⇌ H2O + Pseudouridine 5 phosphate  (cytosol)

500. uracil phosphoribosyltransferase
   5 Phospho alpha D ribose 1 diphosphate + Uracil → Diphosphate + UMP  (cytosol)

501. adenine phosphoribosyltransferase
   Adenine + 5 Phospho alpha D ribose 1 diphosphate → AMP + Diphosphate  (cytosol)

502. ribosylhomocysteinase
   H2O + S Ribosyl L homocysteine → L Homocysteine + D Ribose  (cytosol)

503. methionine synthase
   5 Methyltetrahydrofolate + L Homocysteine → H + L Methionine + 5 6 7 8 Tetrahydrofolate  (cytosol)

504. methionine adenosyltransferase
   ATP + H2O + L Methionine → S Adenosyl L methionine + Phosphate + Diphosphate  (cytosol)

505. homocysteine S methyltransferase
   S Adenosyl L methionine + L Homocysteine → S Adenosyl L homocysteine + H + L Methionine  (cytosol)

506. 5 methyltetrahydropteroyltriglutamate homocysteine S methyltransferase
   5 Methyltetrahydropteroyltri L glutamate + L Homocysteine → L Methionine + Tetrahydropteroyltri L glutamate  (cytosol)

507. ribokinase
   ATP + D Ribose → ADP + H + alpha D Ribose 5 phosphate  (cytosol)

508. phosphoribosylpyrophosphate synthetase
   ATP + alpha D Ribose 5 phosphate ⇌ AMP + H + 5 Phospho alpha D ribose 1 diphosphate  (cytosol)

509. orotate phosphoribosyltransferase
   Orotidine 5 phosphate + Diphosphate ⇌ Orotate + 5 Phospho alpha D ribose 1 diphosphate  (cytosol)

510. dihydoorotic acid dehydrogenase NAD
   S Dihydroorotate + NAD+ ⇌ H + Nicotinamide adenine dinucleotide reduced + Orotate  (cytosol)

511. glutamine phosphoribosyldiphosphate amidotransferase
   L Glutamine + H2O + 5 Phospho alpha D ribose 1 diphosphate → L Glutamate + Diphosphate + 5 Phospho beta D ribosylamine  (cytosol)

512. phosphoribosylglycinamide synthetase
   ATP + Glycine + 5 Phospho beta D ribosylamine → ADP + N1 5 Phospho D ribosyl glycinamide + H + Phosphate  (cytosol)

513. NAPRTase
   H + Nicotinate + 5 Phospho alpha D ribose 1 diphosphate → Nicotinate D ribonucleotide + Diphosphate  (cytosol)

514. nicotinate nucleotide adenylyltransferase
   ATP + H + Nicotinate D ribonucleotide → Deamino NAD + Diphosphate  (cytosol)

515. NAD synthase nh4
   ATP + Deamino NAD + Ammonium → AMP + H + NAD+ + Diphosphate  (cytosol)

516. ribose 5 phosphate isomerase
   alpha D Ribose 5 phosphate ⇌ D Ribulose 5 phosphate  (cytosol)

517. ribulose 5 phosphate 3 epimerase
   D Ribulose 5 phosphate ⇌ D Xylulose 5 phosphate  (cytosol)

518. Fatty acid enoyl isomerase FabM reaction
   trans Hexadec 2 enoyl acyl carrier protein ⇌ cis Hexadec 2 enoyl acyl carrier protein  (cytosol)

519. beta ketoacyl ACP synthase III
   Acetyl CoA + H + Malonyl acyl carrier protein → Acetoacetyl acyl carrier protein + CO2 + CoA  (cytosol)

520. 3R 3 Hydroxybutanoyl acyl carrier proteinNADP oxidoreductase
   Acetoacetyl acyl carrier protein + H + Nicotinamide adenine dinucleotide phosphate reduced → 3R 3 Hydroxybutanoyl acyl carrier protein + NADP+  (cytosol)

521. 3R 3 Hydroxybutanoyl acyl carrier protein hydro lyase
   3R 3 Hydroxybutanoyl acyl carrier protein → But 2 enoyl acyl carrier protein + H2O  (cytosol)

522. Butyryl acyl carrier proteinmalonyl CoA C acyltransferase
   But 2 enoyl acyl carrier protein + H + Nicotinamide adenine dinucleotide reduced → Butyryl acyl carrier protein + NAD+  (cytosol)

523. alcohol dehydrogenase L glyceraldehyde to glycerol NADP
   L Glyceraldehyde + H + Nicotinamide adenine dinucleotide phosphate reduced ⇌ Glycerol + NADP+  (cytosol)

524. phosphopantothenate cysteine ligase
   D 4 Phosphopantothenate + CTP + L Cysteine → N R 4 Phosphopantothenoyl L cysteine + CDP + H + Phosphate  (cytosol)

525. phosphopantothenoylcysteine decarboxylase
   N R 4 Phosphopantothenoyl L cysteine + H → CO2 + Pantetheine 4 phosphate  (cytosol)

526. pantetheine phosphate adenylyltransferase
   ATP + H + Pantetheine 4 phosphate ⇌ Dephospho CoA + Diphosphate  (cytosol)

527. dephospho CoA kinase
   ATP + Dephospho CoA → ADP + CoA + H  (cytosol)

528. cytidylate kinase CMP
   ATP + CMP ⇌ ADP + CDP  (cytosol)

529. asparagine synthase glutamine hydrolysing
   L Aspartate + ATP + L Glutamine + H2O → AMP + L Asparagine + L Glutamate + H + Diphosphate  (cytosol)

530. L asparaginase
   L Asparagine + H2O → L Aspartate + Ammonium  (cytosol)

531. aspartate carbamoyltransferase
   L Aspartate + Carbamoyl phosphate → N Carbamoyl L aspartate + H + Phosphate  (cytosol)

532. dihydroorotase
   S Dihydroorotate + H2O ⇌ N Carbamoyl L aspartate + H  (cytosol)

533. asparagine synthetase
   L Aspartate + ATP + Ammonium → AMP + L Asparagine + H + Diphosphate  (cytosol)

534. aspartate kinase
   L Aspartate + ATP ⇌ 4 Phospho L aspartate + ADP  (cytosol)

535. aspartate semialdehyde dehydrogenase
   L Aspartate 4 semialdehyde + NADP+ + Phosphate ⇌ 4 Phospho L aspartate + H + Nicotinamide adenine dinucleotide phosphate reduced  (cytosol)

536. L aspartase
   L Aspartate → Fumarate + Ammonium  (cytosol)

537. aspartase racemase
   D Aspartate ⇌ L Aspartate  (cytosol)

538. carbamoyl phosphate synthase glutamine hydrolysing
   2 ATP + L Glutamine + H2O + Bicarbonate → 2 ADP + Carbamoyl phosphate + L Glutamate + 2 H + Phosphate  (cytosol)

539. Glucose 6 phosphate isomerase
   D Glucose 6 phosphate ⇌ beta D glucose 6 phosphate  (cytosol)

540. glucose 6 phosphate dehydrogenase
   D Glucose 6 phosphate + NADP+ ⇌ 6 phospho D glucono 1 5 lactone + H + Nicotinamide adenine dinucleotide phosphate reduced  (cytosol)

541. 6 phosphogluconolactonase
   6 phospho D glucono 1 5 lactone + H2O → 6 Phospho D gluconate + H  (cytosol)

542. phosphogluconate dehydrogenase
   6 Phospho D gluconate + NADP+ → CO2 + Nicotinamide adenine dinucleotide phosphate reduced + D Ribulose 5 phosphate  (cytosol)

543. hexokinase D glucoseATP
   ATP + D Glucose → ADP + D Glucose 6 phosphate + H  (cytosol)

544. myo inositol 1 phosphatase
   H2O + 1D myo Inositol 1 phosphate → myo Inositol + Phosphate  (cytosol)

545. GTP cyclohydrolase I
   GTP + H2O → 2 Amino 4 hydroxy 6 erythro 1 2 3 trihydroxypropyl dihydropteridine triphosphate + Formate + H  (cytosol)

546. Dihydroneopterin triphosphate pyrophosphatase
   2 Amino 4 hydroxy 6 erythro 1 2 3 trihydroxypropyl dihydropteridine triphosphate + H2O → Dihydroneopterin monophosphate + Diphosphate  (cytosol)

547. Dihydroneopterin monophosphate dephosphorylase
   Dihydroneopterin monophosphate + H2O → 2 Amino 4 hydroxy 6 D erythro 1 2 3 trihydroxypropyl 7 8 dihydropteridine + H + Phosphate  (cytosol)

548. dihydroneopterin aldolase
   2 Amino 4 hydroxy 6 D erythro 1 2 3 trihydroxypropyl 7 8 dihydropteridine → 2 Amino 4 hydroxy 6 hydroxymethyl 7 8 dihydropteridine + Glycolaldehyde  (cytosol)

549. glycogen phosphorylase
   glycogen + Phosphate → D Glucose 1 phosphate  (cytosol)

550. UTP glucose 1 phosphate uridylyltransferase
   D Glucose 1 phosphate + H + UTP ⇌ Diphosphate + UDPglucose  (cytosol)

551. UDPglucose 4 epimerase
   UDPglucose ⇌ UDPgalactose  (cytosol)

552. galactose 1 phosphate uridylyltransferase
   alpha D Galactose 1 phosphate + H + UTP ⇌ Diphosphate + UDPgalactose  (cytosol)

553. UDPgalactopyranose mutase
   UDPgalactose → UDP D galacto 1 4 furanose  (cytosol)

554. Glucose ribitol teichoic acid ligase
   teichoic acid containing ribitol P + 25 UDPglucose → ribitol teichoic acid n25 with glucose substitutions + 25 H + 25 UDP  (cytosol)

555. Glucose lipoteichoic acid ligase
   0.01 lipoteichoic acid n25 LPL specific + 25 UDPglucose → 0.01 Lipoteichoic acid n25 with glucose residues LPL specific + 25 H + 25 UDP  (cytosol)

556. nucleoside diphosphate kinase ATPGDP
   ATP + GDP ⇌ ADP + GTP  (cytosol)

557. glycerate kinase
   ATP + R Glycerate → 3 Phospho D glycerate + ADP + H  (cytosol)

558. 5 nucleotidase AMP
   AMP + H2O → Adenosine + Phosphate  (cytosol)

559. Adenosine deaminase
   Adenosine + H + H2O → Inosine + Ammonium  (cytosol)

560. acyl carrier protein synthase
   apoprotein acyl carrier protein + CoA → Acyl carrier Protein + H + Adenosine 3 5 bisphosphate  (cytosol)

561. GTP diphosphokinase
   ATP + GTP → AMP + Guanosine 3 diphosphate 5 triphosphate + H  (cytosol)

562. agmatinase
   Agmatine + H2O → Putrescine + Urea  (cytosol)

563. urease
   2 H + H2O + Urea → CO2 + 2 Ammonium  (cytosol)

564. homoserine kinase
   ATP + L Homoserine → ADP + H + O Phospho L homoserine  (cytosol)

565. threonine synthase
   H2O + O Phospho L homoserine → Phosphate + L Threonine  (cytosol)

566. Glycerophosphodiester phosphodiesterase sn Glycero 3 phosphocholine
   sn Glycero 3 phosphocholine + H2O → Choline + sn Glycerol 3 phosphate + H  (cytosol)

567. nucleoside diphosphate kinase ATPGDP
   ATP + GDP ⇌ ADP + GTP  (cytosol)

568. fructose 1 phosphate kinase
   ATP + D Fructose 1 phosphate → ADP + D Fructose 1 6 bisphosphate + H  (cytosol)

569. thiamine diphosphokinase
   ATP + Thiamin → AMP + H + Thiamine diphosphate  (cytosol)

570. orotidine 5 phosphate decarboxylase
   H + Orotidine 5 phosphate → CO2 + UMP  (cytosol)

571. deoxyguanosine kinase
   ATP + Deoxyguanosine → ADP + dGMP + H  (cytosol)

572. pyridoxal kinase Pyridoxamine
   ATP + Pyridoxamine → ADP + H + Pyridoxamine 5 phosphate  (cytosol)

573. Hydroxymethylglutaryl CoA reductase
   CoA + R Mevalonate + 2 NADP+ ⇌ 2 H + Hydroxymethylglutaryl CoA + 2 Nicotinamide adenine dinucleotide phosphate reduced  (cytosol)

574. Hydroxymethylglutaryl CoA synthase
   CoA + H + Hydroxymethylglutaryl CoA ⇌ Acetoacetyl CoA + Acetyl CoA + H2O  (cytosol)

575. acetyl CoA C acetyltransferase
   2 Acetyl CoA ⇌ Acetoacetyl CoA + CoA  (cytosol)

576. glucosamine 1 phosphate N acetyltransferase
   Acetyl CoA + D Glucosamine 1 phosphate → N Acetyl D glucosamine 1 phosphate + CoA + H  (cytosol)

577. UDP N acetylglucosamine diphosphorylase
   N Acetyl D glucosamine 1 phosphate + H + UTP → Diphosphate + UDP N acetyl D glucosamine  (cytosol)

578. UDP N acetylglucosamine 2 epimerase
   UDP N acetyl D glucosamine ⇌ UDP N acetyl D mannosamine  (cytosol)

579. acetaldehyde dehydrogenase acetylating
   Acetaldehyde + CoA + NAD+ ⇌ Acetyl CoA + H + Nicotinamide adenine dinucleotide reduced  (cytosol)

580. Acetyl CoAL homoserine O acetyltransferase
   Acetyl CoA + L Homoserine ⇌ O Acetyl L homoserine + CoA  (cytosol)

581. acetyl CoA carboxylase
   Acetyl CoA + ATP + Bicarbonate → ADP + H + Malonyl CoA + Phosphate  (cytosol)

582. b ketoacyl synthetase Iso C161
   16 H + Isobutyryl CoA + 6 Malonyl CoA + 11 Nicotinamide adenine dinucleotide phosphate reduced → 6 CO2 + 7 CoA + Fatty acid Iso C161 + 5 H2O + 11 NADP+  (cytosol)

583. b ketoacyl synthetase Iso C171
   16 H + Isovaleryl CoA + 6 Malonyl CoA + 11 Nicotinamide adenine dinucleotide phosphate reduced → 6 CO2 + 7 CoA + Fatty acid Iso C171 + 5 H2O + 11 NADP+  (cytosol)

584. b ketoacyl synthetase n C140
   Acetyl CoA + 17 H + 6 Malonyl CoA + 12 Nicotinamide adenine dinucleotide phosphate reduced → 6 CO2 + 7 CoA + 5 H2O + Myristate Fatty acid n C140 fa2 + 12 NADP+  (cytosol)

585. b ketoacyl synthetase Anteiso C171
   2 Methylbutanoyl CoA + 16 H + 6 Malonyl CoA + 11 Nicotinamide adenine dinucleotide phosphate reduced → 6 CO2 + 7 CoA + Fatty acid Anteiso C171 + 5 H2O + 11 NADP+  (cytosol)

586. b ketoacyl synthetase Iso C140
   14 H + Isobutyryl CoA + 5 Malonyl CoA + 10 Nicotinamide adenine dinucleotide phosphate reduced → 5 CO2 + 6 CoA + Fatty acid Iso C140 + 4 H2O + 10 NADP+  (cytosol)

587. b ketoacyl synthetase Iso C150
   14 H + Isovaleryl CoA + 5 Malonyl CoA + 10 Nicotinamide adenine dinucleotide phosphate reduced → 5 CO2 + 6 CoA + Fatty acid Iso C150 + 4 H2O + 10 NADP+  (cytosol)

588. b ketoacyl synthetase n C181
   Acetyl CoA + 22 H + 8 Malonyl CoA + 15 Nicotinamide adenine dinucleotide phosphate reduced → 8 CO2 + 9 CoA + 7 H2O + 15 NADP+ + octadecenoate n C181  (cytosol)

589. b ketoacyl synthetase palmitate n C160
   Acetyl CoA + 20 H + 7 Malonyl CoA + 14 Nicotinamide adenine dinucleotide phosphate reduced → 7 CO2 + 8 CoA + 6 H2O + Hexadecanoate n C160 + 14 NADP+  (cytosol)

590. b ketoacyl synthetase Anteiso C150
   2 Methylbutanoyl CoA + 14 H + 5 Malonyl CoA + 10 Nicotinamide adenine dinucleotide phosphate reduced → 5 CO2 + 6 CoA + Fatty acid Anteiso C150 + 4 H2O + 10 NADP+  (cytosol)

591. b ketoacyl synthetase n C161
   Acetyl CoA + 19 H + 7 Malonyl CoA + 13 Nicotinamide adenine dinucleotide phosphate reduced → 7 CO2 + 8 CoA + 6 H2O + hexadecenoate n C161 + 13 NADP+  (cytosol)

592. b ketoacyl synthetase n C180
   Acetyl CoA + 23 H + 8 Malonyl CoA + 16 Nicotinamide adenine dinucleotide phosphate reduced → 8 CO2 + 9 CoA + 7 H2O + 16 NADP+ + octadecanoate n C180  (cytosol)

593. b ketoacyl synthetase Anteiso C170
   2 Methylbutanoyl CoA + 17 H + 6 Malonyl CoA + 12 Nicotinamide adenine dinucleotide phosphate reduced → 6 CO2 + 7 CoA + Fatty acid Anteiso C170 + 5 H2O + 12 NADP+  (cytosol)

594. b ketoacyl synthetase Iso C170
   17 H + Isovaleryl CoA + 6 Malonyl CoA + 12 Nicotinamide adenine dinucleotide phosphate reduced → 6 CO2 + 7 CoA + Fatty acid Iso C170 + 5 H2O + 12 NADP+  (cytosol)

595. b ketoacyl synthetase Iso C160
   17 H + Isobutyryl CoA + 6 Malonyl CoA + 12 Nicotinamide adenine dinucleotide phosphate reduced → 6 CO2 + 7 CoA + Fatty acid iso C160 + 5 H2O + 12 NADP+  (cytosol)

596. diaminopimelate decarboxylase
   meso 2 6 Diaminoheptanedioate + H ⇌ CO2 + L Lysine  (cytosol)

597. lysine decarboxylase
   H + L Lysine → 1 5 Diaminopentane + CO2  (cytosol)

598. fructokinase
   ATP + D Fructose → ADP + D Fructose 6 phosphate + H  (cytosol)

599. inorganic diphosphatase
   H2O + Diphosphate → H + 2 Phosphate  (cytosol)

600. mevalonate kinase
   ATP + R Mevalonate → R 5 Phosphomevalonate + ADP + H  (cytosol)

601. phosphomevalonate kinase
   R 5 Phosphomevalonate + ATP → R 5 Diphosphomevalonate + ADP  (cytosol)

602. diphosphomevalonate decarboxylase
   R 5 Diphosphomevalonate + ATP → ADP + CO2 + Isopentenyl diphosphate + Phosphate  (cytosol)

603. Undecaprenyl diphosphate synthase
   Farnesyl diphosphate + 8 Isopentenyl diphosphate → 8 Diphosphate + Undecaprenyl diphosphate  (cytosol)

604. isopentenyl diphosphate D isomerase
   Isopentenyl diphosphate ⇌ Dimethylallyl diphosphate  (cytosol)

605. dimethylallyltranstransferase
   Dimethylallyl diphosphate + Isopentenyl diphosphate → Geranyl diphosphate + Diphosphate  (cytosol)

606. geranyltranstransferase
   Geranyl diphosphate + Isopentenyl diphosphate → Farnesyl diphosphate + Diphosphate  (cytosol)

607. cytidine kinase GTP
   Cytidine + GTP → CMP + GDP + H  (cytosol)

608. cystathionine g lyase
   L Cystathionine + H2O → 2 Oxobutanoate + L Cysteine + Ammonium  (cytosol)

609. MoaDcysteine sulfur transferase
   MPT synthase small subunit MoaD + ATP + L Cysteine + H2O → MPT synthase sulfurylated small subunit MoaD SH + AMP + Diphosphate + L Serine  (cytosol)

610. thiazole phosphate synthesis
   MPT synthase sulfurylated small subunit MoaD SH + 1 deoxy D xylulose 5 phosphate + Glycine + NADP+ → 4 Methyl 5 2 phosphoethyl thiazole + MPT synthase small subunit MoaD + CO2 + 2 H + 2 H2O + Nicotinamide adenine dinucleotide phosphate reduced  (cytosol)

611. pyridoxal kinase Pyridoxal
   ATP + Pyridoxal → ADP + 2 H + Pyridoxal 5 phosphate  (cytosol)

612. phosphomannomutase
   D Mannose 1 phosphate ⇌ D Mannose 6 phosphate  (cytosol)

613. NAD kinase
   ATP + NAD+ → ADP + H + NADP+  (cytosol)

614. mevalonate kinase
   ATP + R Mevalonate → R 5 Phosphomevalonate + ADP + H  (cytosol)

615. phosphomevalonate kinase
   R 5 Phosphomevalonate + ATP → R 5 Diphosphomevalonate + ADP  (cytosol)

616. diphosphomevalonate decarboxylase
   R 5 Diphosphomevalonate + ATP → ADP + CO2 + Isopentenyl diphosphate + Phosphate  (cytosol)

617. Undecaprenyl diphosphate synthase
   Farnesyl diphosphate + 8 Isopentenyl diphosphate → 8 Diphosphate + Undecaprenyl diphosphate  (cytosol)

618. isopentenyl diphosphate D isomerase
   Isopentenyl diphosphate ⇌ Dimethylallyl diphosphate  (cytosol)

619. dimethylallyltranstransferase
   Dimethylallyl diphosphate + Isopentenyl diphosphate → Geranyl diphosphate + Diphosphate  (cytosol)

620. geranyltranstransferase
   Geranyl diphosphate + Isopentenyl diphosphate → Farnesyl diphosphate + Diphosphate  (cytosol)

621. 5 nucleotidase CMP
   CMP + H2O → Cytidine + Phosphate  (cytosol)

622. cytidine kinase GTP
   Cytidine + GTP → CMP + GDP + H  (cytosol)

623. cytidine kinase ATP
   ATP + Cytidine → ADP + CMP + H  (cytosol)

624. cytidine deaminase
   Cytidine + H + H2O → Ammonium + Uridine  (cytosol)

625. lactase
   H2O + Lactose → D Galactose + D Glucose  (cytosol)

626. aldose 1 epimerase
   D Galactose ⇌ alpha D galactose  (cytosol)

627. galactokinase
   alpha D galactose + ATP → ADP + alpha D Galactose 1 phosphate + H  (cytosol)

628. cystathionine b lyase
   L Cystathionine + H2O → L Homocysteine + Ammonium + Pyruvate  (cytosol)

629. nicotinamidase reversible
   H2O + Nicotinamide ⇌ Nicotinate + Ammonium  (cytosol)

630. lactase
   H2O + Lactose → D Galactose + D Glucose  (cytosol)

631. purine nucleosidase xanthosine
   H2O + Xanthosine → D Ribose + Xanthine  (cytosol)

632. dihydropteroate synthase
   2 Amino 4 hydroxy 6 hydroxymethyl 7 8 dihydropteridine diphosphate + 4 Aminobenzoate → Dihydropteroate + Diphosphate  (cytosol)

633. undecaprenol kinase
   ATP + Undecaprenol → ADP + H + Undecaprenyl phosphate  (cytosol)

634. Hydroxymethylglutaryl CoA reductase
   CoA + R Mevalonate + 2 NADP+ ⇌ 2 H + Hydroxymethylglutaryl CoA + 2 Nicotinamide adenine dinucleotide phosphate reduced  (cytosol)

635. homoserine dehydrogenase NADPH
   L Homoserine + NADP+ ⇌ L Aspartate 4 semialdehyde + H + Nicotinamide adenine dinucleotide phosphate reduced  (cytosol)

636. homoserine kinase
   ATP + L Homoserine → ADP + H + O Phospho L homoserine  (cytosol)

637. threonine synthase
   H2O + O Phospho L homoserine → Phosphate + L Threonine  (cytosol)

638. L threonine deaminase
   L Threonine → 2 Oxobutanoate + Ammonium  (cytosol)

639. purine nucleosidase guanosine
   Guanosine + H2O → Guanine + D Ribose  (cytosol)

640. ADPribose diphosphatase
   ADPribose + H2O → AMP + 2 H + alpha D Ribose 5 phosphate  (cytosol)

641. acetyl diaminopimelate deacetylase
   N6 Acetyl LL 2 6 diaminoheptanedioate + H + H2O → LL 2 6 Diaminoheptanedioate + Acetate  (cytosol)

642. diaminopimelate epimerase
   LL 2 6 Diaminoheptanedioate ⇌ meso 2 6 Diaminoheptanedioate  (cytosol)

643. diaminopimelate decarboxylase
   meso 2 6 Diaminoheptanedioate + H → CO2 + L Lysine  (cytosol)

644. milk derived peptidolysis
   H2O + 0.001 average milk derived peptide → 0.032 L Alanine + 0.031 L Arginine + 0.076 L Aspartate + 0.014 L Cysteine + 0.224 L Glutamate + 0.017 Glycine + 0.024 L Histidine + 0.041 L Isoleucine + 0.09 L Leucine + 0.076 L Lysine + 0.023 L Methionine + 0.054 L Phenylalanine + 0.088 L Proline + 0.058 L Serine + 0.043 L Threonine + 0.008 L Tryptophan + 0.046 L Tyrosine + 0.055 L Valine  (cytosol)

645. alanine racemase
   L Alanine ⇌ D Alanine  (cytosol)

646. D Alanine lipoteichoic acid ligase
   0.01 lipoteichoic acid n25 LPL specific + 25 D Alanine + 25 ATP → 0.01 Lipoteichoic acid n25 with 100 D Ala substitutions LPL specific + 25 ADP + 25 Phosphate  (cytosol)

647. D Alanine ribitol teichoic acid ligase
   teichoic acid containing ribitol P + 25 D Alanine + 25 ATP → ribitol teichoic acid n25 with D Ala substitutions + 25 ADP + 25 Phosphate  (cytosol)

648. D alanine D lactate ligase reversible
   D Alanine + ATP + D Lactate ⇌ ADP + D Alanyl D lactate + Phosphate  (cytosol)

649. arginine decarboxylase
   L Arginine + H → Agmatine + CO2  (cytosol)

650. homoserine dehydrogenase NADPH
   L Homoserine + NADP+ ⇌ L Aspartate 4 semialdehyde + H + Nicotinamide adenine dinucleotide phosphate reduced  (cytosol)

651. aspartate semialdehyde dehydrogenase
   L Aspartate 4 semialdehyde + NADP+ + Phosphate ⇌ 4 Phospho L aspartate + H + Nicotinamide adenine dinucleotide phosphate reduced  (cytosol)

652. aspartate kinase
   L Aspartate + ATP ⇌ 4 Phospho L aspartate + ADP  (cytosol)

653. pantothenate kinase
   ATP + R Pantothenate → D 4 Phosphopantothenate + ADP + H  (cytosol)

654. 5 nucleotidase dGMP
   dGMP + H2O → Deoxyguanosine + Phosphate  (cytosol)

655. Cytosine deaminase
   Cytosine + H + H2O → Ammonium + Uracil  (cytosol)

656. 2 dehydropantoate 2 reductase
   2 Dehydropantoate + H + Nicotinamide adenine dinucleotide phosphate reduced → NADP+ + R Pantoate  (cytosol)

657. nh4 Dissociation
   Ammonium ⇌ H + Ammonia  (cytosol)

658. cytidine deaminase
   Cytidine + H + H2O → Ammonium + Uridine  (cytosol)

659. uridine kinase ITPUridine
   ITP + Uridine → H + IDP + UMP  (cytosol)

660. nucleoside diphophate kinase ATPIDP
   ATP + IDP ⇌ ADP + ITP  (cytosol)

661. cytidine kinase ITP
   Cytidine + ITP → CMP + H + IDP  (cytosol)

662. pyrimidine nucleosidase uridine
   H2O + Uridine → D Ribose + Uracil  (cytosol)

663. uridine kinase GTPUridine
   GTP + Uridine → GDP + H + UMP  (cytosol)

664. uridine kinase ATPUridine
   ATP + Uridine → ADP + H + UMP  (cytosol)

665. UDP sugar hydrolase
   H2O + UDP 2 3 bis 3 hydroxytetradecanoyl glucosamine → 2 H + 2 3 Bis 3 hydroxytetradecanoyl beta D glucosaminyl 1 phosphate + UMP  (cytosol)

666. orotidine 5 phosphate decarboxylase
   H + Orotidine 5 phosphate → CO2 + UMP  (cytosol)

667. Cytosine deaminase
   Cytosine + H + H2O → Ammonium + Uracil  (cytosol)

668. ADPribose diphosphatase
   ADPribose + H2O → AMP + 2 H + alpha D Ribose 5 phosphate  (cytosol)

669. Glycerophosphodiester phosphodiesterase Glycerophosphoethanolamine
   sn Glycero 3 phosphoethanolamine + H2O → Ethanolamine + sn Glycerol 3 phosphate + H  (cytosol)

670. sucrose 6 phosphate hydrolase
   H2O + Sucrose 6 phosphate → Phosphate + Sucrose  (cytosol)

671. Deoxyadenosine deaminase
   Deoxyadenosine + H + H2O → Deoxyinosine + Ammonium  (cytosol)

672. deoxyinosine kinase
   ATP + Deoxyinosine → ADP + dIMP  (cytosol)

673. carbonate dehydratase HCO3 equilibration reaction
   CO2 + H2O ⇌ H + Bicarbonate  (cytosol)

674. precursor Z synthase
   GTP → Precursor Z in molybdenum cofactor biosynthesis + Diphosphate  (cytosol)

675. Glycerophosphodiester phosphodiesterase Glycerophosphoserine
   Glycerophosphoserine + H2O → sn Glycerol 3 phosphate + H + L Serine  (cytosol)

676. NADH oxidase H2O forming
   2 H + 2 Nicotinamide adenine dinucleotide reduced + O2 → 2 H2O + 2 NAD+  (cytosol)

677. nh4 Dissociation extracellular
   Ammonium ⇌ H + Ammonia  (extra_organism)

678. NAD kinase
   ATP + NAD+ → ADP + H + NADP+  (cytosol)

679. inorganic diphosphatase
   H2O + Diphosphate → H + 2 Phosphate  (cytosol)

680. cytidine kinase ATP
   ATP + Cytidine → ADP + CMP + H  (cytosol)

681. fructokinase
   ATP + D Fructose → ADP + D Fructose 6 phosphate + H  (cytosol)

682. glycerate kinase
   ATP + R Glycerate → 3 Phospho D glycerate + ADP + H  (cytosol)

683. trehalose 6 phosphate hydrolase
   H2O + alpha alpha Trehalose 6 phosphate → D Glucose 6 phosphate + D Glucose  (cytosol)

684. GTP diphosphokinase
   ATP + GTP → AMP + Guanosine 3 diphosphate 5 triphosphate + H  (cytosol)

685. nucleoside diphosphate kinase ATPUDP
   ATP + UDP ⇌ ADP + UTP  (cytosol)

686. CTP synthase NH3
   ATP + Ammonium + UTP → ADP + CTP + 2 H + Phosphate  (cytosol)

687. succinate semialdehyde dehydrogenase NAD
   H2O + NAD+ + Succinic semialdehyde → 2 H + Nicotinamide adenine dinucleotide reduced + Succinate  (cytosol)

688. chorismate mutase
   Chorismate → Prephenate  (cytosol)

689. adenylate kinase
   AMP + ATP ⇌ 2 ADP  (cytosol)

690. adenylate kinase
   AMP + ATP ⇌ 2 ADP  (cytosol)

691. lactoylglutathione lyase
   Reduced glutathione + Methylglyoxal → R S Lactoylglutathione  (cytosol)

692. N acetylglucosamine 6 phosphate deacetylase
   N Acetyl D glucosamine 6 phosphate + H2O → Acetate + D Glucosamine 6 phosphate  (cytosol)

693. phosphoglycolate phosphatase
   2 Phosphoglycolate + H2O → Glycolate + Phosphate  (cytosol)

694. exopolyphosphatase
   H2O + Polyphosphate → 2 H + Phosphate  (cytosol)

695. Adenosine deaminase
   Adenosine + H + H2O → Inosine + Ammonium  (cytosol)

696. purine nucleosidase inosine
   H2O + Inosine → Hypoxanthine + D Ribose  (cytosol)

697. acyl carrier protein synthase
   apoprotein acyl carrier protein + CoA → Acyl carrier Protein + H + Adenosine 3 5 bisphosphate  (cytosol)

698. superoxide dismutase
   2 H + 2 Superoxide → Hydrogen peroxide + O2  (cytosol)

699. alpha glucosidase
   H2O + Maltose → 2 D Glucose  (cytosol)

700. 5 formyltetrahydrofolate cyclo ligase
   5 Formyltetrahydrofolate + ATP → ADP + 5 10 Methenyltetrahydrofolate + Phosphate  (cytosol)

701. methylenetetrahydrofolate dehydrogenase NADP
   5 10 Methylenetetrahydrofolate + NADP+ ⇌ 5 10 Methenyltetrahydrofolate + Nicotinamide adenine dinucleotide phosphate reduced  (cytosol)

702. methylthioadenosine nucleosidase
   5 Methylthioadenosine + H2O → 5 Methylthio D ribose + Adenine  (cytosol)

703. casein derived peptidolysis
   0.001 peptides from casein + H2O → 0.0763612 L Alanine + 0.0109838 L Arginine + 0.137523 L Aspartate + 0.00227831 L Cysteine + 0.132295 L Glutamate + 0.107085 Glycine + 0.0646784 L Histidine + 0.0206099 L Isoleucine + 0.0751011 L Leucine + 0.0273245 L Lysine + 0.0737678 L Methionine + 0.0309081 L Phenylalanine + 0.0150459 L Proline + 0.0414598 L Serine + 0.017731 L Tryptophan + 0.0563104 L Tyrosine + 0.110536 L Valine  (cytosol)

704. alanine racemase
   L Alanine ⇌ D Alanine  (cytosol)

705. D alanine D alanine ligase reversible
   2 D Alanine + ATP ⇌ ADP + D Alanyl D alanine + H + Phosphate  (cytosol)

706. asparagine synthetase
   L Aspartate + ATP + Ammonium → AMP + L Asparagine + H + Diphosphate  (cytosol)

707. L asparaginase
   L Asparagine + H2O → L Aspartate + Ammonium  (cytosol)

708. histidase
   L Histidine → Ammonium + Urocanate  (cytosol)

709. urocanase
   H2O + Urocanate → 4 Imidazolone 5 propanoate  (cytosol)

710. glutathione disulfide reductase
   2 Reduced glutathione + NADP+ ⇌ Oxidized glutathione + H + Nicotinamide adenine dinucleotide phosphate reduced  (cytosol)

711. nicotinamidase reversible
   H2O + Nicotinamide ⇌ Nicotinate + Ammonium  (cytosol)

712. D serine deaminase
   D Serine → Ammonium + Pyruvate  (cytosol)

713. casein derived peptidolysis
   0.001 peptides from casein + H2O → 0.0763612 L Alanine + 0.0109838 L Arginine + 0.137523 L Aspartate + 0.00227831 L Cysteine + 0.132295 L Glutamate + 0.107085 Glycine + 0.0646784 L Histidine + 0.0206099 L Isoleucine + 0.0751011 L Leucine + 0.0273245 L Lysine + 0.0737678 L Methionine + 0.0309081 L Phenylalanine + 0.0150459 L Proline + 0.0414598 L Serine + 0.017731 L Tryptophan + 0.0563104 L Tyrosine + 0.110536 L Valine  (cytosol)

714. riboflavin kinase
   ATP + Riboflavin → ADP + flavin mononucleotide + H  (cytosol)

715. FMN adenylyltransferase
   ATP + flavin mononucleotide + H → FAD + Diphosphate  (cytosol)

716. 2 nitropropane dioxygenase
   2 2 Nitropropane + O2 → 2 Acetone + 2 H + 2 Nitrite  (cytosol)

717. shikimate kinase
   ATP + Shikimate → ADP + H + Shikimate 5 phosphate  (cytosol)

718. enoyl CoA hydratase bacterial
   2 Methylprop 2 enoyl CoA + H + H2O ⇌ S 3 Hydroxyisobutyryl CoA  (cytosol)

719. 3 isopropylmalate dehydrogenase
   3 Carboxy 2 hydroxy 4 methylpentanoate + NAD+ → 3 Carboxy 4 methyl 2 oxopentanoate + H + Nicotinamide adenine dinucleotide reduced  (cytosol)

720. 2 Oxo 4 methyl 3 carboxypentanoate decarboxylation
   3 Carboxy 4 methyl 2 oxopentanoate + H → 4 Methyl 2 oxopentanoate + CO2  (cytosol)

721. nucleoside diphosphate kinase ATPUDP
   ATP + UDP ⇌ ADP + UTP  (cytosol)

722. CTP synthase NH3
   ATP + Ammonium + UTP → ADP + CTP + 2 H + Phosphate  (cytosol)

723. UTP glucose 1 phosphate uridylyltransferase
   D Glucose 1 phosphate + H + UTP ⇌ Diphosphate + UDPglucose  (cytosol)

724. Glucose ribitol teichoic acid ligase
   teichoic acid containing ribitol P + 25 UDPglucose → ribitol teichoic acid n25 with glucose substitutions + 25 H + 25 UDP  (cytosol)

725. UDPglucose 4 epimerase
   UDPglucose ⇌ UDPgalactose  (cytosol)

726. UDPgalactopyranose mutase
   UDPgalactose → UDP D galacto 1 4 furanose  (cytosol)

727. 1 2 diacylglycerol 3 glucosyltransferase LPL specific
   0.01 1 2 Diacylglycerol LPL specific + 2 UDPglucose → 0.01 Diglucosyl diacylglycerol + 2 H + 2 UDP  (cytosol)

728. cysteine synthase
   O Acetyl L serine + Hydrogen sulfide → Acetate + L Cysteine + H  (cytosol)

729. thymidine kinase ATPthymidine
   ATP + Thymidine → ADP + dTMP + H  (cytosol)

730. flavin reductase
   H + Nicotinamide adenine dinucleotide phosphate reduced + Riboflavin → NADP+ + Reduced riboflavin  (cytosol)

731. Amylomaltase maltotriose
   Maltose + Maltotriose → D Glucose + Maltotetraose  (cytosol)

732. Amylomaltase maltotetraose
   Maltose + Maltotetraose → D Glucose + Maltopentaose  (cytosol)

733. Amylomaltase maltopentaose
   Maltose + Maltopentaose → D Glucose + Maltohexaose  (cytosol)

734. Amylomaltase maltohexaose
   Maltose + Maltohexaose → D Glucose + Maltoheptaose  (cytosol)

735. Glycerophosphodiester phosphodiesterase Glycerophosphoglycerol
   Glycerophosphoglycerol + H2O → Glycerol + sn Glycerol 3 phosphate + H  (cytosol)

736. undecaprenol kinase
   ATP + Undecaprenol → ADP + H + Undecaprenyl phosphate  (cytosol)

737. ATP maintenance requirment
   ATP + H2O → ADP + H + Phosphate  (cytosol)

738. GTP cyclohydrolase I
   GTP + H2O → 2 Amino 4 hydroxy 6 erythro 1 2 3 trihydroxypropyl dihydropteridine triphosphate + Formate + H  (cytosol)

739. Dihydroneopterin triphosphate pyrophosphatase
   2 Amino 4 hydroxy 6 erythro 1 2 3 trihydroxypropyl dihydropteridine triphosphate + H2O → Dihydroneopterin monophosphate + Diphosphate  (cytosol)

740. Dihydroneopterin monophosphate dephosphorylase
   Dihydroneopterin monophosphate + H2O → 2 Amino 4 hydroxy 6 D erythro 1 2 3 trihydroxypropyl 7 8 dihydropteridine + H + Phosphate  (cytosol)

741. dihydroneopterin aldolase
   2 Amino 4 hydroxy 6 D erythro 1 2 3 trihydroxypropyl 7 8 dihydropteridine → 2 Amino 4 hydroxy 6 hydroxymethyl 7 8 dihydropteridine + Glycolaldehyde  (cytosol)

742. 2 amino 4 hydroxy 6 hydroxymethyldihydropteridine diphosphokinase
   2 Amino 4 hydroxy 6 hydroxymethyl 7 8 dihydropteridine + ATP → 2 Amino 4 hydroxy 6 hydroxymethyl 7 8 dihydropteridine diphosphate + AMP + H  (cytosol)

743. 6 pyruvoyltetrahydropterin synthase
   2 Amino 4 hydroxy 6 erythro 1 2 3 trihydroxypropyl dihydropteridine triphosphate → 6 Pyruvoyl 5 6 7 8 tetrahydropterin + Inorganic triphosphate  (cytosol)

744. adenylate kinase Inorganic triphosphate
   AMP + Inorganic triphosphate ⇌ ADP + Diphosphate  (cytosol)

745. D lactate oxidase
   D Lactate + O2 → Hydrogen peroxide + Pyruvate  (cytosol)

746. thiamine diphosphokinase
   ATP + Thiamin → AMP + H + Thiamine diphosphate  (cytosol)

747. 5 nucleotidase dAMP
   dAMP + H2O → Deoxyadenosine + Phosphate  (cytosol)

748. Deoxyadenosine deaminase
   Deoxyadenosine + H + H2O → Deoxyinosine + Ammonium  (cytosol)

749. ATP maintenance requirment
   ATP + H2O → ADP + H + Phosphate  (cytosol)

750. milk derived peptidolysis
   H2O + 0.001 average milk derived peptide → 0.032 L Alanine + 0.031 L Arginine + 0.076 L Aspartate + 0.014 L Cysteine + 0.224 L Glutamate + 0.017 Glycine + 0.024 L Histidine + 0.041 L Isoleucine + 0.09 L Leucine + 0.076 L Lysine + 0.023 L Methionine + 0.054 L Phenylalanine + 0.088 L Proline + 0.058 L Serine + 0.043 L Threonine + 0.008 L Tryptophan + 0.046 L Tyrosine + 0.055 L Valine  (cytosol)

751. fructose 1 phosphate kinase
   ATP + D Fructose 1 phosphate → ADP + D Fructose 1 6 bisphosphate + H  (cytosol)

752. proteolysis of milk proteins
   average milk protein → average milk derived peptide  (extra_organism)

753. methylenetetrahydrofolate reductase NADPH2
   5 Methyltetrahydrofolate + NADP+ ⇌ 2 H + 5 10 Methylenetetrahydrofolate + Nicotinamide adenine dinucleotide phosphate reduced  (cytosol)

754. pyridoxal kinase Pyridoxal
   ATP + Pyridoxal → ADP + 2 H + Pyridoxal 5 phosphate  (cytosol)

755. Glycerophosphodiester phosphodiesterase Glycerophosphoinositol
   sn Glycero 3 phospho 1 inositol + H2O → sn Glycerol 3 phosphate + H + myo Inositol  (cytosol)

756. dihydroxy acid dehydratase 2 3 dihydroxy 3 methylbutanoate
   R 2 3 Dihydroxy 3 methylbutanoate → 3 Methyl 2 oxobutanoate + H2O  (cytosol)

757. N acetylglucosamine 6 phosphate deacetylase
   N Acetyl D glucosamine 6 phosphate + H2O → Acetate + D Glucosamine 6 phosphate  (cytosol)

758. methylthioadenosine nucleosidase
   5 Methylthioadenosine + H2O → 5 Methylthio D ribose + Adenine  (cytosol)

759. phosphomannomutase
   D Mannose 1 phosphate ⇌ D Mannose 6 phosphate  (cytosol)

760. NADH oxidase H2O2 forming
   H + Nicotinamide adenine dinucleotide reduced + O2 → Hydrogen peroxide + NAD+  (cytosol)

761. polyphosphate kinase
   ATP + Diphosphate → ADP + Inorganic triphosphate  (cytosol)

762. adenylate kinase Inorganic triphosphate
   AMP + Inorganic triphosphate ⇌ ADP + Diphosphate  (cytosol)

763. alcohol dehydrogenase ethanol NAD
   Ethanol + NAD+ ⇌ Acetaldehyde + H + Nicotinamide adenine dinucleotide reduced  (cytosol)

764. 5 formyltetrahydrofolate cyclo ligase
   5 Formyltetrahydrofolate + ATP → ADP + 5 10 Methenyltetrahydrofolate + Phosphate  (cytosol)

765. carbonate dehydratase HCO3 equilibration reaction
   CO2 + H2O ⇌ H + Bicarbonate  (cytosol)

766. formylmethionine deformylase
   N Formyl L methionine + H2O → Formate + L Methionine  (cytosol)

767. phosphoribosylanthranilate isomerase
   N 5 Phospho D ribosyl anthranilate ⇌ 1 2 Carboxyphenylamino 1 deoxy D ribulose 5 phosphate  (cytosol)

768. pantothenate kinase
   ATP + R Pantothenate → D 4 Phosphopantothenate + ADP + H  (cytosol)

769. succinate semialdehyde dehydrogenase NADP
   H2O + NADP+ + Succinic semialdehyde → 2 H + Nicotinamide adenine dinucleotide phosphate reduced + Succinate  (cytosol)

770. cytidylate kinase dCMP
   ATP + dCMP ⇌ ADP + dCDP  (cytosol)

771. formylmethionine deformylase
   N Formyl L methionine + H2O → Formate + L Methionine  (cytosol)

772. purine nucleosidase adenosine
   Adenosine + H2O → Adenine + D Ribose  (cytosol)

773. thymidine kinase GTPThymidine
   GTP + Thymidine → dTMP + GDP + H  (cytosol)

774. O succinylbenzoate CoA synthase
   2 Succinyl 6 hydroxy 2 4 cyclohexadiene 1 carboxylate → H2O + o Succinylbenzoate  (cytosol)

775. 5 nucleotidase dCMP
   dCMP + H2O → Deoxycytidine + Phosphate  (cytosol)

776. deoxycytidine deaminase
   Deoxycytidine + H + H2O → Deoxyuridine + Ammonium  (cytosol)

777. succinate semialdehyde dehydrogenase NADP
   H2O + NADP+ + Succinic semialdehyde → 2 H + Nicotinamide adenine dinucleotide phosphate reduced + Succinate  (cytosol)

778. 3 isopropylmalate dehydratase
   3 Carboxy 2 hydroxy 4 methylpentanoate ⇌ 2 Isopropylmaleate + H2O  (cytosol)

779. deoxycytidine deaminase
   Deoxycytidine + H + H2O → Deoxyuridine + Ammonium  (cytosol)

780. deoxyuridine kinase ATPDeoxyuridine
   ATP + Deoxyuridine → ADP + dUMP + H  (cytosol)

781. coproporphyrinogen oxidase
   Coproporphyrinogen III + 2 H + O2 → 2 CO2 + 2 H2O + Protoporphyrinogen IX  (cytosol)

782. riboflavin kinase
   ATP + Riboflavin → ADP + flavin mononucleotide + H  (cytosol)

783. FMN adenylyltransferase
   ATP + flavin mononucleotide + H → FAD + Diphosphate  (cytosol)